One subsystem of 1017.4 (emmamglass/ProbioticsAndWomensHealth), a genome-scale metabolic model of Capnocytophaga gingivalis: 9 reactions and 7 genes.
The model file names no subsystems; reactions are grouped by the subsystem or pathway that their identifiers have in BiGG, VMH, KEGG or MetaCyc, so a group may be only a fragment of its pathway.
The model names genes by KEGG entries, such as cgh:CGC50_03850. These are probably homologs, not this organism's own genes.

1. Valine Transaminase, EC 2.6.1.42, 2.6.1.6
   L-Valine + 2-Oxoglutarate ⇌ L-Glutamate + 3-Methyl-2-oxobutanoate  (cytosol)
   Genes: cgh:CGC50_03850 or cgh:CGC50_01915

2. Isoleucine Transaminase, EC 2.6.1.42
   L-Isoleucine + 2-Oxoglutarate ⇌ L-Glutamate + 3MOP  (cytosol)
   Genes: cgh:CGC50_03850 or cgh:CGC50_01915

3. BRANCHED-CHAINAMINOTRANSFERLEU-RXN, EC 2.6.1.42, 2.6.1.6, 2.6.1.67
   L-Leucine + 2-Oxoglutarate ⇌ L-Glutamate + 4MOP  (cytosol)
   Genes: cgh:CGC50_03850 or cgh:CGC50_01915

4. 3-methyl-2-oxobutanoate dehydrogenase, 4-Methyl-2-oxopentanoate transforming, EC 1.2.4.4
   TPP + 4MOP + H+ ⇌ 3-Methyl-1-hydroxybutyl-TPP + CO2  (cytosol)
   Genes: rar:RIA_1891 or sta:STHERM_c19760 or vbs:EGM51_15505

5. 3-methyl-2-oxobutanoate dehydrogenase, 3-Methyl-2-oxopentanoate transforming, EC 1.2.4.4
   3MOP + TPP + H+ ⇌ 2-Methyl-1-hydroxybutyl-TPP + CO2  (cytosol)
   Genes: rar:RIA_1891 or sta:STHERM_c19760 or vbs:EGM51_15505

6. 3-methyl-2-oxobutanoate dehydrogenase, EC 1.2.4.4
   TPP + H+ + 3-Methyl-2-oxobutanoate ⇌ CO2 + 2-Methyl-1-hydroxypropyl-TPP  (cytosol)
   Genes: rar:RIA_1891 or sta:STHERM_c19760 or vbs:EGM51_15505

7. 3-methyl-2-oxobutanoate dehydrogenase, 2-Methyl-1-hydroxypropyl-ThPP transforming, EC 1.2.4.4
   2-Methyl-1-hydroxypropyl-TPP + Lipoamide ⇌ TPP + S-(2-Methylpropionyl)-dihydrolipoamide  (cytosol)
   Genes: rar:RIA_1891 or sta:STHERM_c19760 or vbs:EGM51_15505

8. Methylglutaconyl-Coa Hydratase, EC 4.2.1.18
   HMG-CoA ⇌ 3-Methylglutaconyl-CoA + H2O  (cytosol)
   Genes: cgh:CGC50_03025

9. Beta-Methylcrotonyl-Coa Carboxylase, EC 6.4.1.4
   Dimethylacryloyl-CoA + ATP + H2CO3 → ADP + Phosphate + H+ + 3-Methylglutaconyl-CoA  (cytosol)
   Genes: cgh:CGC50_04405

Subsystem: Valine, leucine and isoleucine degradation